One subsystem of MEint1363_SEED_model (joshamilton/Hamilton_acI_2017), a genome-scale metabolic model of an organism or community that the file does not name: 9 reactions and 7 genes.
The model file names no subsystems; reactions are grouped by the subsystem or pathway that their identifiers have in BiGG, VMH, KEGG or MetaCyc, so a group may be only a fragment of its pathway.

1. 3-Carboxy-3-hydroxy-4-methylpentanoate 3-methyl-2-oxobutanoate-lyase, EC 4.1.3.12
   3-Methyl-2-oxobutanoate + H2O + Acetyl-CoA => H+ + 2-Isopropylmalate + CoA  (cytosol_0)
   Genes: MEint1363_CDS_1231

2. 2-Isopropylmalate hydro-lyase, EC 4.2.1.33
   2-Isopropylmalate <=> 2-Isopropylmaleate + H2O  (cytosol_0)
   Genes: MEint1363_CDS_1496 or MEint1363_CDS_1495

3. 3-Isopropylmalate hydro-lyase, EC 4.2.1.33
   3-Isopropylmalate <=> 2-Isopropylmaleate + H2O  (cytosol_0)
   Genes: MEint1363_CDS_1495 and MEint1363_CDS_1496

4. 2 3 Dihydroxy 3 methylpentanoate hydro lyase, EC 4.2.1.9
   2,3-Dihydroxy-3-methylvalerate => 3MOP + H2O  (cytosol_0)
   Genes: MEint1363_CDS_1172

5. 3-Isopropylmalate:NAD+ oxidoreductase, EC 1.1.1.85
   NAD + 3-Isopropylmalate <=> 2-isopropyl-3-oxosuccinate + H+ + NADH  (cytosol_0)
   Genes: MEint1363_CDS_1515 or MEint1363_CDS_1177

6. 2-Oxo-4-methyl-3-carboxypentanoate decarboxylation
   2-isopropyl-3-oxosuccinate + H+ => CO2 + 4MOP  (cytosol_0)
   Genes: unknown gene

7. 2 3 Dihydroxy 3 methylpentanoate NADP oxidoreductase, EC 1.1.1.86
   NADP + 2,3-Dihydroxy-3-methylvalerate <=> H+ + (R)-3-Hydroxy-3-methyl-2-oxopentanoate + NADPH  (cytosol_0)
   Genes: MEint1363_CDS_1175

8. (S)-2-Aceto-2-hydroxybutanoate:NADP+ oxidoreductase (isomerizing), EC 5.4.99.3
   2-Aceto-2-hydroxybutanoate <=> (R)-3-Hydroxy-3-methyl-2-oxopentanoate  (cytosol_0)
   Genes: MEint1363_CDS_1175

9. 2 3 Dihydroxy 3 methylbutanoate NADP oxidoreductase, EC 1.1.1.86
   NADP + 2,3-Dihydroxy-isovalerate <=> H+ + 2-Oxo-3-hydroxyisovalerate + NADPH  (cytosol_0)
   Genes: MEint1363_CDS_1175

Genes: MEint1363_CDS_1231, MEint1363_CDS_1172, MEint1363_CDS_1515, MEint1363_CDS_1177, MEint1363_CDS_1175, MEint1363_CDS_1496, MEint1363_CDS_1495

Subsystem: Valine, leucine and isoleucine biosynthesis